NAD Biosynthesis (SMP0403933)

Organism: Pseudomonas fluorescens Pf0-1
Category: Metabolite Pathway / Metabolic
Propagated by homology from SMP0000849

Summary
Nicotinamide adenine dinucleotide (NAD) can be biosynthesized from L-aspartic acid. This amino acid reacts with oxygen through an L-aspartate oxidase resulting in a hydrogen ion, hydrogen peroxide and an iminoaspartic acid. The latter compound interacts with dihydroxyacetone phosphate through a quinolinate synthase A, resulting in a phosphate, water, and a quinolic acid. Quinolic acid interacts with phosphoribosyl pyrophosphate and hydrogen ion through a quinolinate phosphoribosyltransferase resulting in pyrophosphate, carbon dioxide and nicotinate beta-D-ribonucleotide. The latter is adenylated through an ATP driven nicotinate-mononucleotide adenylyltransferase releasing a pyrophosphate and resulting in a nicotinic acid adenine dinucleotide. Nicotinic acid adenine dinucleotide is processed through an NAD synthetase, NH3-dependent in two different manners. In the first case, Nicotinic acid adenine dinucleotide interacts with ATP, L-glutamine and water through the enzyme and results in hydrogen ion, AMP, pyrophosphate, L-glutamic acid and NAD. In the second case, Nicotinic acid adenine dinucleotide interacts with ATP and ammonium through the enzyme resulting in a pyrophosphate, AMP, hydrogen ion and NAD. NAD then proceeds to regulate its own pathway by repressing L-aspartate oxidase. As a general rule, most prokaryotes utilize the aspartate de novo pathway, in which the nicotinate moiety of NAD is synthesized from aspartate , while in eukaryotes, the de novo pathway starts with tryptophan.